Cardiolipin Biosynthesis CL(18:1(11Z)/16:1(9Z)/18:1(9Z)/18:2(9Z,12Z)) (SMP0093941, PW094962)

Organism: Rattus norvegicus
Category: Metabolic

Reactions and transport
1. NADH + Dihydroxyacetone phosphate + Hydrogen Ion => NAD + Glycerol 3-phosphate; catalysed by Glycerol-3-phosphate dehydrogenase [NAD(+)], cytoplasmic (Gpd1l)
2. Glycerol 3-phosphate + cis-Vaccenoyl-CoA => Coenzyme A + LPA(18:1(11Z)/0:0); catalysed by Glycerol-3-phosphate acyltransferase 2, mitochondrial (Gpat2)
3. Palmitoleyl-CoA + LPA(18:1(11Z)/0:0) => Coenzyme A + PA(18:1(11Z)/16:1(9Z)); catalysed by 1-acylglycerol-3-phosphate O-acyltransferase 1
4. Transport: PA(18:1(11Z)/16:1(9Z)) [Mitochondrial Outer Membrane] => PA(18:1(11Z)/16:1(9Z)) [Mitochondrial Inner Membrane]
5. Cytidine triphosphate + PA(18:1(11Z)/16:1(9Z)) => CDP-DG(18:1(11Z)/16:1(9Z)) + Pyrophosphate; catalysed by Phosphatidate cytidylyltransferase (Cds2); EC 2.7.7.41
6. CDP-DG(18:1(11Z)/16:1(9Z)) + Glycerol 3-phosphate => Cytidine monophosphate + PGP(18:1(11Z)/16:1(9Z)); catalysed by CDP-diacylglycerol--glycerol-3-phosphate 3-phosphatidyltransferase (Pgs1); EC 2.7.8.5
7. Water + PGP(18:1(11Z)/16:1(9Z)) => PG(18:1(11Z)/16:1(9Z)) + Phosphate; catalysed by Phosphatidylglycerophosphatase and protein-tyrosine phosphatase 1 (Ptpmt1)
8. PG(18:1(11Z)/16:1(9Z)) + CDP-DG(18:1(9Z)/18:2(9Z,12Z)) => Cytidine monophosphate + CL(18:1(11Z)/16:1(9Z)/18:1(9Z)/18:2(9Z,12Z)); catalysed by Cardiolipin synthase (CMP-forming) (Crls1)

Linked pathways
Glycolysis via Dihydroxyacetone phosphate

Proteins
Phosphatidate cytidylyltransferase (Cds2, G3V8W2); Phosphatidylglycerophosphatase and protein-tyrosine phosphatase 1 (Ptpmt1, G3V7B6); CDP-diacylglycerol--glycerol-3-phosphate 3-phosphatidyltransferase (Pgs1, D4A5W8); Cardiolipin synthase (CMP-forming) (Crls1, Q5U2V5); Glycerol-3-phosphate dehydrogenase [NAD(+)] (Gpd1l, D3ZAP9); Glycerol-3-phosphate acyltransferase 2, mitochondrial (Gpat2, D3ZI76); 1-acylglycerol-3-phosphate O-acyltransferase 1

Metabolites
CDP-DG(18:1(11Z)/16:1(9Z)); CDP-DG(18:1(9Z)/18:2(9Z,12Z)); CL(18:1(11Z)/16:1(9Z)/18:1(9Z)/18:2(9Z,12Z)); Coenzyme A; Cytidine monophosphate; Cytidine triphosphate; Dihydroxyacetone phosphate; Glycerol 3-phosphate; Hydrogen Ion; LPA(18:1(11Z)/0:0); NAD; NADH; PA(18:1(11Z)/16:1(9Z)); PG(18:1(11Z)/16:1(9Z)); PGP(18:1(11Z)/16:1(9Z)); Palmitoleyl-CoA; Phosphate; Pyrophosphate; Water; cis-Vaccenoyl-CoA

Description
Cardiolipin (CL) is an important component of the inner mitochondrial membrane where it constitutes about 20% of the total lipid composition. It is essential for the optimal function of numerous enzymes that are involved in mitochondrial energy metabolism (Wikipedia). Cardiolipin biosynthesis occurs mainly in the mitochondria, but there also exists an alternative synthesis route for CDP-diacylglycerol that takes place in the endoplasmic reticulum. This second route may supplement this pathway. All membrane-localized enzymes are coloured dark green in the image. First, dihydroxyacetone phosphate (or glycerone phosphate) from glycolysis is used by the cytosolic enzyme glycerol-3-phosphate dehydrogenase [NAD(+)] to synthesize sn-glycerol 3-phosphate. Second, the mitochondrial outer membrane enzyme glycerol-3-phosphate acyltransferase esterifies an acyl-group to the sn-1 position of sn-glycerol 3-phosphate to form 1-acyl-sn-glycerol 3-phosphate (lysophosphatidic acid or LPA). Third, the enzyme 1-acyl-sn-glycerol-3-phosphate acyltransferase converts LPA into phosphatidic acid (PA or 1,2-diacyl-sn-glycerol 3-phosphate) by esterifying an acyl-group to the sn-2 position of the glycerol backbone. PA is then transferred to the inner mitochondrial membrane to continue cardiolipin synthesis. Fourth, magnesium-dependent phosphatidate cytidylyltransferase catalyzes the conversion of PA into CDP-diacylglycerol. Fifth, CDP-diacylglycerol--glycerol-3-phosphate 3-phosphatidyltransferase synthesizes phosphatidylglycerophosphate (PGP). Sixth, phosphatidylglycerophosphatase and protein-tyrosine phosphatase dephosphorylates PGP to form phosphatidylglycerol (PG). Last, cardiolipin synthase catalyzes the synthesis of cardiolipin by transferring a phosphatidyl group from a second CDP-diacylglycerol to PG. It requires a divalent metal cation cofactor.